Path2Models BMID000000142145: Glycerophospholipid metabolism
Organism: Chlamydia trachomatis L2/434/Bu(i)
10 reactions and 11 genes.
The model assigns no subsystems; reactions are grouped by the KEGG pathway of their KEGG reaction, so a group may be only a fragment of its pathway. Arrows are two-way because the pipeline did not curate directions.

- H2O + 3-(3-sn-phosphatidyl)-sn-glycerol 1-phosphate ⇌ sn-glycerol 3-phosphate(2-) + phosphate in the intracellular. Phosphatidylglycerophosphate phosphohydrolase (EC 3.1.3.27), no gene assigned.
- CoA + 1-acyl-sn-glycerol 3-phosphate ⇌ acyl-CoA + sn-glycerol 3-phosphate(2-) in the intracellular. acyl-CoA:sn-glycerol-3-phosphate 1-O-acyltransferase (EC 2.3.1.15), encoded by MetaCyc_GJU4_858_MONOMER.
- a 1,2-diacylglycerol-3-phosphate + CoA ⇌ 1-acyl-sn-glycerol 3-phosphate + acyl-CoA in the intracellular. acyl-CoA:1-acyl-sn-glycerol-3-phosphate 2-O-acyltransferase (EC 2.3.1.51), encoded by MetaCyc_GJU4_480_MONOMER or MetaCyc_GJU4_824_MONOMER.
- H(+) + CMP + 3-(3-sn-phosphatidyl)-sn-glycerol 1-phosphate ⇌ a CDP-diacylglycerol + sn-glycerol 3-phosphate(2-) in the intracellular. CDP-diacylglycerol:sn-glycerol-3-phosphate 3-phosphatidyltransferase (EC 2.7.8.5), encoded by MetaCyc_GJU4_526_MONOMER or MetaCyc_GJU4_847_MONOMER.
- H(+) + diphosphate(3-) + a CDP-diacylglycerol ⇌ H(+) + a 1,2-diacylglycerol-3-phosphate + CTP(3-) in the intracellular. CTP:phosphatidate cytidyltransferase (EC 2.7.7.41), encoded by MetaCyc_GJU4_478_MONOMER.
- H(+) + a 1,2-diacylglycerol-3-phosphate + choline ⇌ a 1,2-diacyl-sn-glycero-3-phosphocholine + H2O in the intracellular. Phosphatidylcholine phosphatidohydrolase (EC 3.1.4.4), encoded by MetaCyc_GJU4_298_MONOMER.
- H(+) + CMP + 3-sn-phosphatidyl-L-serine ⇌ a CDP-diacylglycerol + L-serine in the intracellular. CDP-diacylglycerol:L-serine 3-phosphatidyltransferase (EC 2.7.8.8), encoded by MetaCyc_GJU4_879_MONOMER.
- H(+) + NADPH + glycerone phosphate ⇌ NADP(+) + sn-glycerol 3-phosphate(2-) in the intracellular. sn-Glycerol-3-phosphate:NADP+ 2-oxidoreductase (EC 1.1.1.261, 1.1.1.94), encoded by MetaCyc_GJU4_755_MONOMER.
- H(+) + 3-sn-phosphatidyl-L-serine ⇌ CO(2) + sn-glycero-3-phosphoethanolamine zwitterion in the intracellular. Phsophatidyl-L-serine carboxy-lyase (EC 4.1.1.65), encoded by MetaCyc_GJU4_739_MONOMER.
- 2-acyl-sn-glycero-3-phosphoethanolamine + acyl-[acyl-carrier protein] ⇌ sn-glycero-3-phosphoethanolamine zwitterion + holo-[acyl-carrier protein] in the intracellular. 2-Acyl-sn-glycero-3-phosphoethanolamine O-acyltransferase (EC 2.3.1.40), encoded by MetaCyc_GJU4_825_MONOMER.